One subsystem of GCA_000742135.1 (dienerlab/2026_strain_course), a genome-scale metabolic model of an organism or community that the file does not name: 14 reactions and 11 genes.

1. Chorismate pyruvatemutase, EC 5.4.99.5
   Chorismate → Prephenate  (cytosol)
   Genes: KN046818_1_1098 or KN046818_1_2836 or KN046818_1_3639 or KN046818_1_3641 or KN046818_1_3936

2. Prephenate:NAD+ oxidoreductase(decarboxylating), EC 1.3.1.12
   NAD + Prephenate → CO2 + NADH + p-hydroxyphenylpyruvate  (cytosol)
   Genes: KN046818_1_1236 or KN046818_1_3638 or KN046818_1_3639 or KN046818_1_3641

3. L-Tyrosine:2-oxoglutarate aminotransferase, EC 2.6.1.1, 2.6.1.57, 2.6.1.27
   2-Oxoglutarate + L-Tyrosine ⇌ L-Glutamate + p-hydroxyphenylpyruvate  (cytosol)
   Genes: KN046818_1_1434 or KN046818_1_1878 or KN046818_1_301 or KN046818_1_4754

4. L-Aspartate:2-oxoglutarate aminotransferase, EC 2.6.1.1, 2.6.1.57, 2.6.1.27
   2-Oxoglutarate + L-Aspartate ⇌ L-Glutamate + Oxaloacetate  (cytosol)
   Genes: KN046818_1_1434 or KN046818_1_1878 or KN046818_1_301 or KN046818_1_4754

5. L-Tryptophan:2-oxoglutarate aminotransferase, EC 2.6.1.1, 2.6.1.57, 2.6.1.27
   2-Oxoglutarate + L-Tryptophan ⇌ L-Glutamate + Indolepyruvate  (cytosol)
   Genes: KN046818_1_1434 or KN046818_1_1878 or KN046818_1_301 or KN046818_1_4754

6. L-Phenylalanine:2-oxoglutarate aminotransferase, EC 2.6.1.1, 2.6.1.57, 2.6.1.27
   2-Oxoglutarate + L-Phenylalanine ⇌ L-Glutamate + Phenylpyruvate  (cytosol)
   Genes: KN046818_1_1434 or KN046818_1_1878 or KN046818_1_301 or KN046818_1_4754

7. L-Cysteine:2-oxoglutarate aminotransferase, EC 2.6.1.1, 2.6.1.57, 2.6.1.27
   2-Oxoglutarate + L-Cysteine ⇌ L-Glutamate + Mercaptopyruvate  (cytosol)
   Genes: KN046818_1_1434 or KN046818_1_1878 or KN046818_1_301 or KN046818_1_4754

8. L-Cysteate:2-oxoglutarate aminotransferase, EC 2.6.1.1, 2.6.1.57, 2.6.1.27
   2-Oxoglutarate + L-Cysteate ⇌ L-Glutamate + 3-Sulfopyruvate  (cytosol)
   Genes: KN046818_1_1434 or KN046818_1_1878 or KN046818_1_301 or KN046818_1_4754

9. 3-Sulfino-L-alanine:2-oxoglutarate aminotransferase, EC 2.6.1.1, 2.6.1.57, 2.6.1.27
   2-Oxoglutarate + 3-Sulfinoalanine ⇌ L-Glutamate + 3-Sulfinopyruvate  (cytosol)
   Genes: KN046818_1_1434 or KN046818_1_1878 or KN046818_1_301 or KN046818_1_4754

10. 5-Hydroxy-L-tryptophan:2-oxoglutarate aminotransferase, EC 2.6.1.1, 2.6.1.57, 2.6.1.27
   2-Oxoglutarate + 5-Hydroxy-L-tryptophan ⇌ L-Glutamate + 5-Hydroxyindolepyruvate  (cytosol)
   Genes: KN046818_1_1434 or KN046818_1_1878 or KN046818_1_301 or KN046818_1_4754

11. 2-keto-4-methylthiobutyrate transamination, EC 2.6.1.1, 2.6.1.57, 2.6.1.27
   L-Glutamate + 4-methylthio 2-oxobutyrate ⇌ 2-Oxoglutarate + L-Methionine  (cytosol)
   Genes: KN046818_1_1434 or KN046818_1_1878 or KN046818_1_301 or KN046818_1_4754

12. L-erythro-4-Hydroxyglutamate:2-oxoglutarate aminotransferase, EC 2.6.1.1, 2.6.1.57, 2.6.1.27
   2-Oxoglutarate + (2S,4R)-2-amino-4-hydroxypentanedioate ⇌ L-Glutamate + (2R)-2-hydroxy-4-oxopentanedioate  (cytosol)
   Genes: KN046818_1_1434 or KN046818_1_1878 or KN046818_1_301 or KN046818_1_4754

13. methionine aminotransferase, EC 2.6.1.1, 2.6.1.57, 2.6.1.5, 2.6.1.27
   L-Tyrosine + 4-methylthio 2-oxobutyrate ⇌ L-Methionine + p-hydroxyphenylpyruvate  (cytosol)
   Genes: KN046818_1_1434 or KN046818_1_1878 or KN046818_1_301

14. L-arogenate:2-oxoglutarate aminotransferase, EC 2.6.1.1, 2.6.1.57, 2.6.1.27
   Oxaloacetate + Pretyrosine ⇌ L-Aspartate + Prephenate  (cytosol)
   Genes: KN046818_1_1434 or KN046818_1_1878 or KN046818_1_301 or KN046818_1_4754

Subsystem: L-tyrosine biosynthesis I